Cardiolipin Biosynthesis CL(12:0/a-15:0/18:2(9Z,11Z)/19:0) (SMP0619023)

Organism: Rattus norvegicus
Category: Metabolite Pathway / Metabolic
Propagated by homology from SMP0192149

Summary:
Cardiolipin (CL) is an important component of the inner mitochondrial membrane where it constitutes about 20% of the total lipid composition. It is essential for the optimal function of numerous enzymes that are involved in mitochondrial energy metabolism (Wikipedia). Cardiolipin biosynthesis occurs mainly in the mitochondria, but there also exists an alternative synthesis route for CDP-diacylglycerol that takes place in the endoplasmic reticulum. This second route may supplement this pathway. All membrane-localized enzymes are coloured dark green in the image. First, dihydroxyacetone phosphate (or glycerone phosphate) from glycolysis is used by the cytosolic enzyme glycerol-3-phosphate dehydrogenase [NAD(+)] to synthesize sn-glycerol 3-phosphate. Second, the mitochondrial outer membrane enzyme glycerol-3-phosphate acyltransferase esterifies an acyl-group to the sn-1 position of sn-glycerol 3-phosphate to form 1-acyl-sn-glycerol 3-phosphate (lysophosphatidic acid or LPA). Third, the enzyme 1-acyl-sn-glycerol-3-phosphate acyltransferase converts LPA into phosphatidic acid (PA or 1,2-diacyl-sn-glycerol 3-phosphate) by esterifying an acyl-group to the sn-2 position of the glycerol backbone. PA is then transferred to the inner mitochondrial membrane to continue cardiolipin synthesis. Fourth, magnesium-dependent phosphatidate cytidylyltransferase catalyzes the conversion of PA into CDP-diacylglycerol. Fifth, CDP-diacylglycerol--glycerol-3-phosphate 3-phosphatidyltransferase synthesizes phosphatidylglycerophosphate (PGP). Sixth, phosphatidylglycerophosphatase and protein-tyrosine phosphatase dephosphorylates PGP to form phosphatidylglycerol (PG). Last, cardiolipin synthase catalyzes the synthesis of cardiolipin by transferring a phosphatidyl group from a second CDP-diacylglycerol to PG. It requires a divalent metal cation cofactor.

References:
PMID 15057822, PMID 22673903, PMID 15489334, PMID 15632090